One subsystem of GCA_900447045.1 (dienerlab/2026_strain_course), a genome-scale metabolic model of an organism or community that the file does not name: 3 reactions and 1 gene.

1. UDP-N-acetyl-D-glucosamine 2-epimerase, EC 5.1.3.14
   H2O + UDP-N-acetylglucosamine -> UDP + N-Acetyl-D-mannosamine  (cytosol)
   KEGG R00414; MetaNetX MNXR105025

2. UDP-N-acetyl-D-glucosamine 2-epimerase, EC 5.1.3.14
   UDP-N-acetylglucosamine <-> UDP-N-acetyl-D-mannosamine  (cytosol)
   Genes: UAWH01000005_1_238
   MetaNetX MNXR105024

3. N-acetyl-D-mannosamine N-acetylmannosaminohydrolase, EC 5.1.3.14
   H2O + UDP-N-acetyl-D-mannosamine -> UDP + N-Acetyl-D-mannosamine  (cytosol)
   Genes: UAWH01000005_1_238
   MetaNetX MNXR107680

Subsystem: Escherichia coli serotype O:85/Salmonella enterica serotype O:17 O antigen biosynthesis